Biotin metabolism in Ruminococcus sp. CAG:488
Subsystem of 1262959.0 (lanl/friendlyNets), a genome-scale metabolic model of Ruminococcus sp. CAG:488. It holds 4 reactions and 1 gene.
The model file names no subsystems; reactions are grouped by the subsystem or pathway that their identifiers have in BiGG, VMH, KEGG or MetaCyc, so a group may be only a fragment of its pathway.

1. Biotin:CoA ligase (AMP-forming) (rxn00792_c0), EC 6.2.1.11, 6.3.4.10, 6.3.4.11
   BIOT + ATP => PPi + Biotinyl-5-AMP  (cytosol)
   Genes: CDA19548.1

2. Biotinyl-5'-AMP:apo-[carboxylase] ligase (AMP-forming) (rxn06864_c0), EC 6.3.4.10, 6.3.4.11, 6.3.4.15
   Biotinyl-5-AMP + Apo-[carboxylase] <=> AMP + H+ + Holo-[carboxylase]  (cytosol)
   Genes: CDA19548.1

3. S-Adenosyl-L-methionine:8-amino-7-oxononanoate aminotransferase (rxn02312_c0), EC 2.6.1.62
   8-Amino-7-oxononanoate + S-Adenosyl-L-methionine => 7-8-Diaminononanoate + S-Adenosyl-4-methylthio-2-oxobutanoate  (cytosol)

4. 7,8-Diaminononanoate:carbon-dioxide cyclo-ligase (rxn02277_c0), EC 6.3.3.3
   ATP + CO2 + 7-8-Diaminononanoate => ADP + Phosphate + 3 H+ + Dethiobiotin  (cytosol)